One subsystem of Lactobacillus plantarum strain Lp510 (Tjmoutinho/Lactobacillus), a genome-scale metabolic model of Lactiplantibacillus plantarum: 14 reactions and 19 genes.
The model file names no subsystems; reactions are grouped by the subsystem or pathway that their identifiers have in BiGG, VMH, KEGG or MetaCyc, so a group may be only a fragment of its pathway.

reaction | equation | compartment | EC | gene rule | PMID
Succinate-semialdehyde:NADP+ oxidoreductase | H2O + NADP + 4-Oxobutanoate → NADPH + Succinate + 2 H+ | cytosol | 1.2.1.16, 1.2.1.79 | 1590_._587_._peg_._2161 | -
N-Acetyl-L-aspartate amidohydrolase | H2O + N-Acetyl-L-aspartate ⇌ Acetate + L-Aspartate | cytosol | 3.5.1.15 | 1590_._587_._peg_._1741 | -
L-aspartate:L-glutamine amido-ligase (AMP-forming) | H2O + ATP + L-Aspartate + L-Glutamine → PPi + AMP + L-Glutamate + 2 H+ + L-Asparagine | cytosol | 6.3.5.4 | 1590_._587_._peg_._296 | -
L-Glutamate:ammonia ligase (ADP-forming) | ATP + NH3 + L-Glutamate → ADP + Phosphate + L-Glutamine + H+ | cytosol | 6.3.1.2 | 1590_._587_._peg_._837 | -
L-Glutamate:NADP+ oxidoreductase (deaminating) | H2O + NADP + L-Glutamate ⇌ NADPH + NH3 + 2-Oxoglutarate + H+ | cytosol | 1.4.1.3, 1.4.1.4 | 1590_._587_._peg_._453 | -
L-Aspartate:2-oxoglutarate aminotransferase | 2-Oxoglutarate + L-Aspartate ⇌ L-Glutamate + Oxaloacetate | cytosol | 2.6.1.1 | 1590_._587_._peg_._1798 or 1590_._587_._peg_._1799 or 1590_._587_._peg_._3409 or 1590_._587_._peg_._560 or 1590_._587_._peg_._708 or 1590_._587_._peg_._710 or 1590_._587_._peg_._983 | -
L-glutamate 1-carboxy-lyase (4-aminobutanoate-forming) | L-Glutamate + H+ → CO2 + GABA | cytosol | 4.1.1.15 | 1590_._587_._peg_._2442 | -
L-Asparagine amidohydrolase | H2O + L-Asparagine → NH3 + L-Aspartate | cytosol | 3.5.1.1, 3.5.1.38 | 1590_._587_._peg_._1845 | -
L-Aspartate:ammonia ligase (AMP-forming) | ATP + NH3 + L-Aspartate → PPi + AMP + 2 H+ + L-Asparagine | cytosol | 6.3.1.1, 6.3.5.4 | 1590_._587_._peg_._275 | -
L-Citrulline:L-aspartate ligase (AMP-forming) | ATP + L-Aspartate + Citrulline ⇌ PPi + AMP + 2 H+ + L-Argininosuccinate | cytosol | 6.3.4.5 | 1590_._587_._peg_._3321 | -
2-(Nomega-L-arginino)succinate arginine-lyase (fumarate-forming) | L-Argininosuccinate ⇌ L-Arginine + Fumarate | cytosol | 4.3.2.1 | 1590_._587_._peg_._3322 | -
L-Aspartate ammonia-lyase | L-Aspartate ⇌ NH3 + Fumarate | cytosol | 3.5.1.38, 4.3.1.1 | 1590_._587_._peg_._1931 | -
Succinate-semialdehyde:NAD+ oxidoreductase | H2O + NAD + 4-Oxobutanoate → NADH + Succinate + 2 H+ | cytosol | 1.2.1.16, 1.2.1.24 | 1590_._587_._peg_._2161 | -
Carbon-dioxide:ammonia ligase (ADP-forming,carbamate-phosphorylating) | H2O + 2 ATP + CO2 + NH3 ⇌ 2 ADP + Phosphate + 3 H+ + Carbamoylphosphate | cytosol | 6.3.4.16, 6.3.4.16- | 1590_._587_._peg_._3053 | -

Subsystem: Alanine, aspartate and glutamate metabolism